One subsystem of bin_084 (David-Lee86/min-com-choc), a genome-scale metabolic model of an organism or community that the file does not name: 9 reactions and 7 genes.

- a (5Z)-dodec-5-enoyl-[acp] + a malonyl-[acp] + H+ => a (7Z)-3-oxotetradec-7-enoyl-[acp] + a soluble [acyl-carrier protein] + CO2 in the cytosol. RXN-10654, encoded by (bin_084_contig1_274901_275854_-) or (bin_084_contig1_271493_272734_-).
- a (7Z)-3-oxotetradec-7-enoyl-[acp] + NADPH + H+ => a (3R,7Z)-3-hydroxytetradec-7-enoyl-[acp] + NADP+ in the cytosol. RXN-10655, encoded by (bin_084_contig3_367375_368124_-) or (bin_084_contig1_273207_273941_-).
- a (3R,7Z)-3-hydroxytetradec-7-enoyl-[acp] => a (2E,7Z)-tetradeca-2,7-dienoyl-[acp] + H2O in the cytosol. RXN-10656, encoded by (bin_084_contig2_427716_428171_+) or (bin_084_contig1_408478_408996_+).
- a (2E,7Z)-tetradeca-2,7-dienoyl-[acp] + NADH + H+ => a (7Z)-tetradec-7-enoyl-[acp] + NAD+ in the cytosol. RXN-10657, encoded by bin_084_contig3_143937_144725_+.
- a (7Z)-tetradec-7-enoyl-[acp] + a malonyl-[acp] + H+ => a (9Z)-3-oxohexadec-9-enoyl-[acp] + a soluble [acyl-carrier protein] + CO2 in the cytosol. 3-oxoacyl-[acyl-carrier-protein] synthase, encoded by (bin_084_contig1_274901_275854_-) or (bin_084_contig1_271493_272734_-).
- a (9Z)-3-oxohexadec-9-enoyl-[acp] + NADPH + H+ => a (3R,9Z)-3-hydroxyhexadec-9-enoyl-[acp] + NADP+ in the cytosol. RXN-10659, encoded by (bin_084_contig3_367375_368124_-) or (bin_084_contig1_273207_273941_-).
- a (3R,9Z)-3-hydroxyhexadec-9-enoyl-[acp] => a (2E,9Z)-hexadeca-2,9-dienoyl-[acp] + H2O in the cytosol. RXN-10660, encoded by (bin_084_contig2_427716_428171_+) or (bin_084_contig1_408478_408996_+).
- a (2E,9Z)-hexadeca-2,9-dienoyl-[acp] + NADH + H+ => a palmitoleoyl-[acp] + NAD+ in the cytosol. RXN-10661, encoded by bin_084_contig3_143937_144725_+.
- a palmitoleoyl-[acp] + H2O => palmitoleate + a soluble [acyl-carrier protein] + H+ in the cytosol. RXN-9550, no gene assigned.

Subsystem: palmitoleate biosynthesis I (from (5Z)-dodec-5-enoate)